Cardiolipin Biosynthesis CL(14:0/15:0/a-15:0/24:0) (PW201191)

Organism: Homo sapiens
Category: Metabolic

Description:
Cardiolipin (CL) is an important component of the inner mitochondrial membrane where it constitutes about 20% of the total lipid composition. It is essential for the optimal function of numerous enzymes that are involved in mitochondrial energy metabolism (Wikipedia). Cardiolipin biosynthesis occurs mainly in the mitochondria, but there also exists an alternative synthesis route for CDP-diacylglycerol that takes place in the endoplasmic reticulum. This second route may supplement this pathway. All membrane-localized enzymes are coloured dark green in the image. First, dihydroxyacetone phosphate (or glycerone phosphate) from glycolysis is used by the cytosolic enzyme glycerol-3-phosphate dehydrogenase [NAD(+)] to synthesize sn-glycerol 3-phosphate. Second, the mitochondrial outer membrane enzyme glycerol-3-phosphate acyltransferase esterifies an acyl-group to the sn-1 position of sn-glycerol 3-phosphate to form 1-acyl-sn-glycerol 3-phosphate (lysophosphatidic acid or LPA). Third, the enzyme 1-acyl-sn-glycerol-3-phosphate acyltransferase converts LPA into phosphatidic acid (PA or 1,2-diacyl-sn-glycerol 3-phosphate) by esterifying an acyl-group to the sn-2 position of the glycerol backbone. PA is then transferred to the inner mitochondrial membrane to continue cardiolipin synthesis. Fourth, magnesium-dependent phosphatidate cytidylyltransferase catalyzes the conversion of PA into CDP-diacylglycerol. Fifth, CDP-diacylglycerol--glycerol-3-phosphate 3-phosphatidyltransferase synthesizes phosphatidylglycerophosphate (PGP). Sixth, phosphatidylglycerophosphatase and protein-tyrosine phosphatase dephosphorylates PGP to form phosphatidylglycerol (PG). Last, cardiolipin synthase catalyzes the synthesis of cardiolipin by transferring a phosphatidyl group from a second CDP-diacylglycerol to PG. It requires a divalent metal cation cofactor.

Reactions among these elements:
1. Dihydroxyacetone phosphate + NADH => Glycerol 3-phosphate + NAD; enzyme: Glycerol-3-phosphate dehydrogenase [NAD(+)], cytoplasmic (GPD1)
2. CDP-DG(14:0/15:0) + Glycerol 3-phosphate => PGP(14:0/15:0) + Cytidine monophosphate; enzyme: CDP-diacylglycerol--glycerol-3-phosphate 3-phosphatidyltransferase, mitochondrial
3. Tetradecanoyl-CoA  + Glycerol 3-phosphate => Coenzyme A + LysoPA(14:0/0:0); enzyme: Glycerol-3-phosphate acyltransferase (GPAM), glycerol-3-phosphate acyltransferase
4. LysoPA(14:0/0:0) + Pentadecanoyl-CoA => Coenzyme A + PA(14:0/15:0); enzyme: 1-Acyl-sn-glycerol-3-phosphate acyltransferase epsilon

Proteins:
Glycerol-3-phosphate dehydrogenase [NAD(+)], cytoplasmic (GPD1, P21695); 1-Acyl-sn-glycerol-3-phosphate acyltransferase epsilon (AGPAT5, Q9NUQ2); Phosphatidate cytidylyltransferase 2 (CDS2, O95674); CDP-diacylglycerol--glycerol-3-phosphate 3-phosphatidyltransferase, mitochondrial (PGS1, Q32NB8); Phosphatidylglycerophosphatase and protein-tyrosine phosphatase 1 (PTPMT1, Q8WUK0); Cardiolipin synthase (CRLS1, Q9UJA2); Glycerol-3-phosphate acyltransferase

Genes in the diagram:
GPAM

Metabolites:
CDP-DG(14:0/15:0); Coenzyme A; Cytidine monophosphate; Cytidine triphosphate; Dihydroxyacetone phosphate; Glycerol 3-phosphate; Hydrogen Ion; LysoPA(14:0/0:0); NAD; NADH; PA(14:0/15:0); Pentadecanoyl-CoA; PG(16:0/16:0); PGP(14:0/15:0); Phosphate; Pyrophosphate; Tetradecanoyl-CoA ; Water

References:
PMID 16678169, PMID 21173190, PMID 22409430, PMID 18238778, PMID 16460752